Tyrosine metabolism in Mycobacterium bovis (strain BCG / Tokyo 172 / ATCC 35737 / TMC 1019)
Subsystem of Path2Models BMID000000141643, a genome-scale metabolic model of Mycobacterium bovis (strain BCG / Tokyo 172 / ATCC 35737 / TMC 1019). It holds 24 reactions and 33 genes.
The model assigns no subsystems; reactions are grouped by the KEGG pathway of their KEGG reaction, so a group may be only a fragment of its pathway. Arrows are two-way because the pipeline did not curate directions.

1. Succinate-semialdehyde:NADP+ oxidoreductase, EC 1.2.1.16, 1.2.1.79
   2 H(+) + succinate(2-) + NADPH <-> 4-oxobutanoate + H2O + NADP(+)  (intracellular)
   Genes: JTY_0240 or JTY_1745 or MetaCyc_GHDN_243_MONOMER or MetaCyc_GHDN_1768_MONOMER
   KEGG R00714

2. Succinate-semialdehyde:NAD+ oxidoreductase, EC 1.2.1.16, 1.2.1.24
   2 H(+) + NADH(2-) + succinate(2-) <-> 4-oxobutanoate + H2O + NAD(+)  (intracellular)
   Genes: JTY_0240 or JTY_1745
   KEGG R00713

3. 3,4-dihydroxyphenylethyleneglycol:NAD+ oxidoreductase, EC 1.1.1.1
   3,4-dihydroxyphenylethyleneglycol + NAD(+) <-> H(+) + NADH(2-) + 3,4-dihydroxymandelaldehyde  (intracellular)
   Genes: JTY_0168 or JTY_0783 or JTY_1557 or JTY_1882 or JTY_3106 or MetaCyc_GHDN_171_MONOMER or MetaCyc_GHDN_792_MONOMER or MetaCyc_GHDN_1578_MONOMER or MetaCyc_GHDN_1904_MONOMER
   KEGG R04880

4. 4-[(1R)-2-Amino-1-hydroxyethyl]-1,2-benzenediol:oxygen oxidoreductase(deaminating)(flavin-containing), EC 1.4.3.4
   H(+) + H2O + dioxygen + noradrenaline <-> H(+) + NH4(+) + 3,4-dihydroxymandelaldehyde + hydrogen peroxide  (intracellular)
   Genes: JTY_3189 or MetaCyc_GHDN_3225_MONOMER
   KEGG R02532

5. 4-[(1R)-1-Hydroxy-2-(methylamino)ethyl]-1,2-benzenediol:oxygen oxidoreductase(deaminating)(flavin-containing), EC 1.4.3.4
   H2O + R-adrenaline + dioxygen <-> 3,4-dihydroxymandelaldehyde + hydrogen peroxide + methylammonium  (intracellular)
   Genes: JTY_3189 or MetaCyc_GHDN_3225_MONOMER
   KEGG R02919

6. 3,4-Dihydroxymandelaldehyde:NAD+ oxidoreductase, EC 1.2.1.3, 1.2.1.5
   H(+) + H(+) + NADH(2-) + 3,4-dihydroxymandelate <-> 3,4-dihydroxymandelaldehyde + H2O + NAD(+)  (intracellular)
   Genes: MetaCyc_GHDN_472_MONOMER or MetaCyc_GHDN_2908_MONOMER
   KEGG R04882

7. 3-Methoxy-4-hydroxyphenylglycolaldehyde:NAD+ oxidoreductase, EC 1.2.1.3, 1.2.1.5
   2 H(+) + NADH(2-) + vanillylmandelate <-> 3-methoxy-4-hydroxyphenylglycolaldehyde + H2O + NAD(+)  (intracellular)
   Genes: MetaCyc_GHDN_472_MONOMER or MetaCyc_GHDN_2908_MONOMER
   KEGG R04891

8. L-Normetanephrine:oxygen oxidoreductase (deaminating) (copper-containing), EC 1.4.3.4
   H2O + dioxygen + L-Normetanephrine <-> NH4(+) + 3-methoxy-4-hydroxyphenylglycolaldehyde + hydrogen peroxide  (intracellular)
   Genes: JTY_3189 or MetaCyc_GHDN_3225_MONOMER
   KEGG R04893

9. L-Metanephrine:oxygen oxidoreductase (deaminating) (flavin-containing), EC 1.4.3.4
   H(+) + H2O + dioxygen + Metanephrine <-> H(+) + 3-methoxy-4-hydroxyphenylglycolaldehyde + hydrogen peroxide + methylammonium  (intracellular)
   Genes: JTY_3189 or MetaCyc_GHDN_3225_MONOMER
   KEGG R04894

10. 4-(2-Aminoethyl)-1,2-benzenediol:oxygen oxidoreductase(deaminating)(flavin-containing), EC 1.4.3.21, 1.4.3.4, 1.4.3.6, 1.4.9.2
   H2O + dopamine + dioxygen <-> 3,4-dihydroxyphenylacetaldehyde + NH4(+) + hydrogen peroxide  (intracellular)
   Genes: JTY_3189 or MetaCyc_GHDN_3225_MONOMER
   KEGG R04300

11. 3,4-Dihydroxyphenylacetaldehyde:NAD+ oxidoreductase, EC 1.2.1.29, 1.2.1.3, 1.2.1.5
   2 H(+) + NADH(2-) + (3,4-dihydroxyphenyl)acetate <-> 3,4-dihydroxyphenylacetaldehyde + H2O + NAD(+)  (intracellular)
   Genes: MetaCyc_GHDN_472_MONOMER or MetaCyc_GHDN_2908_MONOMER
   KEGG R03300

12. 4-Hydroxyphenylethanol:NAD+ oxidoreductase, EC 1.1.1.1, 1.1.1.90
   H(+) + NADH(2-) + (4-hydroxyphenyl)acetaldehyde <-> 2-(4-hydroxyphenyl)ethanol + NAD(+)  (intracellular)
   Genes: MetaCyc_GHDN_171_MONOMER or MetaCyc_GHDN_792_MONOMER or MetaCyc_GHDN_1578_MONOMER or MetaCyc_GHDN_1904_MONOMER
   KEGG R04304

13. 3-Methoxytyramine:oxygen oxidoreductase (deaminating) (copper-containing), EC 1.4.3.4
   H2O + 3-methoxytyramine + dioxygen <-> NH4(+) + hydrogen peroxide + (4-hydroxy-3-methoxyphenyl)acetaldehyde  (intracellular)
   Genes: JTY_3189
   KEGG R04890

14. Tyramine:oxygen oxidoreductase(deaminating)(flavin-containing), EC 1.4.3.21, 1.4.3.22, 1.4.3.4, 1.4.3.6, 1.4.9.2
   H2O + dioxygen + tyramine <-> NH4(+) + hydrogen peroxide + (4-hydroxyphenyl)acetaldehyde  (intracellular)
   Genes: JTY_3189
   KEGG R02382

15. L-Tyrosine:oxygen oxidoreductase (deaminating), EC 1.4.3.2
   H(+) + H2O + dioxygen + L-tyrosine zwitterion <-> H(+) + NH4(+) + 3-(4-hydroxyphenyl)pyruvate + hydrogen peroxide  (intracellular)
   Genes: JTY_1613 or JTY_2243 or JTY_3835
   KEGG R00729

16. L-tyrosine:2-oxoglutarate aminotransferase, EC 2.6.1.1, 2.6.1.5, 2.6.1.57, 2.6.1.9
   2-oxoglutarate + L-tyrosine zwitterion <-> 3-(4-hydroxyphenyl)pyruvate + L-glutamate  (intracellular)
   Genes: JTY_1613 or JTY_2243 or JTY_3835
   KEGG R00734

17. L-tyrosine:pyruvate aminotransferase, EC 2.6.1.58
   pyruvate + L-tyrosine zwitterion <-> 3-(4-hydroxyphenyl)pyruvate + L-alanine zwitterion  (intracellular)
   Genes: JTY_1613 or JTY_2243 or JTY_3835
   KEGG R09254

18. S-Adenosyl-L-methionine:catechol O-methyltransferase, EC 2.1.1.6
   2 H(+) + S-adenosyl-L-homocysteine + L-Normetanephrine <-> H(+) + S-adenosyl-L-methionine + noradrenaline  (intracellular)
   Genes: JTY_1716
   KEGG R02534

19. S-Adenosyl-L-methionine:catechol O-methyltransferase, EC 2.1.1.6
   2 H(+) + S-adenosyl-L-homocysteine + Metanephrine <-> H(+) + S-adenosyl-L-methionine + R-adrenaline  (intracellular)
   Genes: JTY_1716
   KEGG R02920

20. S-Adenosyl-L-methionine:catechol O-methyltransferase, EC 2.1.1.6
   2 H(+) + S-adenosyl-L-homocysteine + vanillylmandelate <-> H(+) + S-adenosyl-L-methionine + 3,4-dihydroxymandelate  (intracellular)
   Genes: JTY_1716
   KEGG R04887

21. S-Adenosyl-L-methionine:catechol O-methyltransferase, EC 2.1.1.6
   H(+) + S-adenosyl-L-homocysteine + 3-methoxy-4-hydroxyphenylglycol <-> S-adenosyl-L-methionine + 3,4-dihydroxyphenylethyleneglycol  (intracellular)
   Genes: JTY_1716 or MetaCyc_GHDN_1738_MONOMER
   KEGG R04881

22. S-Adenosyl-L-methionine:catechol O-methyltransferase, EC 2.1.1.6
   H(+) + S-adenosyl-L-homocysteine + homovanillate <-> S-adenosyl-L-methionine + (3,4-dihydroxyphenyl)acetate  (intracellular)
   Genes: JTY_1716
   KEGG R03304

23. S-Adenosyl-L-methionine:catechol O-methyltransferase, EC 2.1.1.6
   H(+) + S-adenosyl-L-homocysteine + 3-methoxytyramine <-> S-adenosyl-L-methionine + dopamine  (intracellular)
   Genes: JTY_1716 or MetaCyc_GHDN_1738_MONOMER
   KEGG R04301

24. R03943, EC 2.1.1.-
   H(+) + S-adenosyl-L-homocysteine + Hordenine <-> S-adenosyl-L-methionine + N-methyltyraminium  (intracellular)
   Genes: JTY_0093 or JTY_0193 or JTY_0533 or JTY_0534 or JTY_0903 or JTY_1536 or JTY_1550 or JTY_2696 or JTY_2975 or JTY_3288 or JTY_3388
   KEGG R03943